Halomonas_RASTV3 (EnuhBlaise/Halomonas-elongata-Genome-Scale-Model): Exchange and demand reactions
Organism: an organism or community that the file does not name
258 reactions.

Boundary reactions, extracellular space, both ways: D-Glucose; H2O; Chloride; Phosphate; L-Asparagine; Fe3+; Potassium; Benzoate; Calcium; Magnesium; Mn2+; Co2+; Zinc; Cu2+; O2; Sulfate.
Boundary reactions, extracellular space, leaves the system: 1,4-alpha-D-glucan; H+; 2 Hydroxymethyl phenol; 2-Phosphoglycolate; 3,4-Dihydroxybenzoate; 3,4-Dihydroxy-trans-cinnamate; 3,4-Dihydroxyphenylacetaldehyde; L-Leucine; 3 Hydroxyphenylacetic acid; 3-Methylbutanoic acid; L-alanine-D-glutamate-meso-2,6-diaminoheptanedioate; 4-Hydroxybenzoate; L-Alanine; 4-Hydroxy-L-threonine; L-alanine-D-glutamate-meso-2,6-diaminoheptanedioate-D-alanine; 5-Methylthio-D-ribose; Dextrin; L-Arabinose; 4-Aminobutanoate; Acetoacetate; Acetaldehyde; N-Acetyl-D-glucosamine; Acetate; Choline; N-Acetyl-D-mannosamine; N-Acetylmuramate; O-Acetyl-L-serine; R Acetoin; Adenosine; Ammonium; Adenine; Agmatine; L-Malate; D-Alanyl-D-alanine; L-Cysteine; D-Alanine; L-Glutamine; Glycine; L-Serine; L-Threonine; L-Arginine; Allantoin; Cys-Gly; Maltose; Maltotriose; N-Acetyl-D-glucosamine(anhydrous)N-Acetylmuramic acid; D Arabinose; L-Lysine; Ornithine; L-Aspartate; L-Phenylalanine; Arsenite; Arsenate; L-Proline; Methanol; Butanol; Butyrate (n-C4:0); 1,5-Diaminopentane; Choline sulfate; N,N'-diacetylchitobiose; Citrate; Succinate; Formate; Cold adapted KDO(2)-lipid (A); Oxalate; CO2; Core oligosaccharide lipid A; L-Carnitine; Cyanate; L-Glutamate; Cytidine; Diacetyl; Deoxyadenosine; Decanoate (n-C10:0); Deoxycytidine; Dodecanoate (n-C12:0); 2-Dehydro-3-deoxy-D-gluconate; D-Lactate; Dimethyl sulfide; Dimethyl sulfoxide; Dopamine; Deoxyribose; D-Serine; Deoxyuridine; D-Galacturonate; Hexadecanoate (n-C16:0); Hexadecenoate (n-C16:1); Octadecanoate (n-C18:0); Octadecenoate (n-C18:1); Tetradecanoate (n-C14:0); Ethanolamine; Ethanol; H2; Formaldehyde; Fe2+; Fe(III)dicitrate; Ferric 2,3-dihydroxybenzoylserine; Fe(III)hydroxamate; Fe(III)hydoxamate, unloaded; Ferrichrome; Ferrichrome minus Fe(III); Enterochelin; Fe-enterobactin; Ferroxamine; Ferroxamine minus Fe(3); Ferulate; Formamide; Folate; D-Fructose; D-Fructuronate; L-Fucose; Fumarate; Sn-Glycero-3-phosphocholine; Sn-Glycero-3-phosphoethanolamine; Glycerophosphoglycerol; Sn-Glycero-3-phospho-1-inositol; Glycerophosphoserine; D-Galactose; Beta D-Galactose; D-Galactonate; D Galactarate; D-Galactarate; Galactitol; D-Glucosamine; Reduced glutathione; D-Gluconate; D-Glucarate; D-Glucuronate 1-phosphate; D-Glucuronate; Glycerol 3-phosphate; Glycine betaine; Glycerol 2-phosphate; Glycolate; Glycerol; Oxidized glutathione; Hydrogen peroxide; Guanine; Hydrogen sulfide; Protoheme; Hexanesulfonate; L-Histidine; L-Homoserine; 4-Hydroxyphenylacetate; Hypoxanthine; Hexanoate (n-C6:0); Taurine; L-Isoleucine; Indole; Myo-Inositol; KDO(2)-lipid IV(A).
Boundary reactions, extracellular space, leaves the system: Alpha L Arabinan; Lactose; L-alanine-D-glutamate; L-alanine-L-glutamate; KDO(2)-lipid (A); L-Lactate; D-Malate; Maltoheptaose; Maltohexaose; Maltopentaose; Maltotetraose; D-Mannose 1-phosphate; D-Mannose; Two linked disacharide pentapeptide murein units (uncrosslinked, middle of chain); Two disacharide linked murein units, pentapeptide crosslinked tetrapeptide (A2pm->D-ala) (middle of chain); Three disacharide linked murein units (pentapeptide crosslinked tetrapeptide (A2pm->D-ala) tetrapeptide corsslinked tetrapeptide (A2pm->D-ala)) (middle of chain); Two disacharide linked murein units, tetrapeptide corsslinked tetrapeptide (A2pm->D-ala) (middle of chain); Three disacharide linked murein units (tetrapeptide crosslinked tetrapeptide (A2pm->D-ala) & tetrapeptide corsslinked tetrapeptide (A2pm->D-ala)) (middle of chain); Two linked disacharide pentapeptide and tetrapeptide murein units (uncrosslinked, middle of chain); Two linked disacharide tetrapeptide murein units (uncrosslinked, middle of chain); Two linked disacharide tetrapeptide and tripeptide murein units (uncrosslinked, middle of chain); Two linked disacharide pentapeptide and tripeptide murein units (uncrosslinked, middle of chain); Melibiose; L-Methionine; D-Mannitol; Molybdate; Undecaprenyl diphosphate; Nitrous oxide; Nicotinate; NMN; Nitrite; UMP; Nitrate; Nitric oxide; Uridine; Oxaloacetate; Octanoate (n-C8:0); Orotate; Phenylacetaldehyde; Phenylacetic acid; Phthiocerol dimycocerosate A (Mtb); (R)-Pantothenate; Propionate (n-C3:0); L-Prolinylglycine; Putrescine; Pyridoxamine; Pyridoxine; Pyruvate; Quinate; Urate; L-Tryptophan; L-Tyrosine; L-Valine; Raffinose; Ribitol; Spermidine; Urea; D-Ribose; Salmochelin-S4-Fe-III; Salmochelin-S4; Salicin; D-Sorbitol; Sulfite; Sulfur; Sucrose; Trans 4 Hydroxycinnamate; D-tartrate; L-tartrate; Tetrathionate; Thiamin; Thymidine; Trimethylamine; Trimethylamine N-oxide; Toluene; Trehalose; Thiosulfate; Tetradecenoate (n-C14:1); Undecaprenyl phosphate; UDP-D-glucuronate; Uracil; Xanthine; Xanthosine; D-Xylose.
Boundary reactions, cytosol, leaves the system: 2-Octaprenyl-6-hydroxyphenol; P-Cresol; 4-Hydroxy-benzyl alcohol; 5'-deoxyribose; Bis-molybdopterin guanine dinucleotide; Heme O; Lipoate (protein bound); (2R,4S)-2-methyl-2,3,3,4-tetrahydroxytetrahydrofuran; Siroheme.